# Fatty acid degradation - Sphingopyxis macrogoltabida EY-1
KEGG pathway smag00071
Organism: Sphingopyxis macrogoltabida EY-1 (Prokaryotes > Bacteria > Alphaproteobacteria > Sphingopyxis)
Derived from the reference map by orthology, which does not show that the pathway is active here.
Class: Metabolism > Lipid metabolism

[beta-Oxidation (module M00087, complete in this genome)]
1. Palmitoyl-CoA => trans-Hexadec-2-enoyl-CoA. Palmitoyl-CoA + FAD <=> trans-Hexadec-2-enoyl-CoA + FADH2 (R01279, EC 1.3.8.7). Catalysed by acyl-CoA dehydrogenase: AN936_00475, AN936_02020, AN936_08100, AN936_11105, AN936_15705, AN936_16875, AN936_17950, AN936_19250, AN936_21420.
2. trans-Hexadec-2-enoyl-CoA <=> (S)-3-Hydroxyhexadecanoyl-CoA. (S)-3-Hydroxyhexadecanoyl-CoA <=> trans-Hexadec-2-enoyl-CoA + H2O (R04738, EC 4.2.1.17). Catalysed by enoyl-CoA hydratase: AN936_19305.
3. (S)-3-Hydroxyhexadecanoyl-CoA <=> 3-Oxopalmitoyl-CoA. (S)-3-Hydroxyhexadecanoyl-CoA + NAD+ <=> 3-Oxopalmitoyl-CoA + NADH + H+ (R04737, EC 1.1.1.35). Catalysed by 3-hydroxyacyl-CoA dehydrogenase: AN936_19285.
4. 3-Oxopalmitoyl-CoA <=> Tetradecanoyl-CoA + Acetyl-CoA. Tetradecanoyl-CoA + Acetyl-CoA <=> CoA + 3-Oxopalmitoyl-CoA (R03991, EC 2.3.1.16). Catalysed by acetyl-CoA acyltransferase: AN936_00480, AN936_01130.
5. Tetradecanoyl-CoA => trans-Tetradec-2-enoyl-CoA. Tetradecanoyl-CoA + FAD <=> trans-Tetradec-2-enoyl-CoA + FADH2 (R03990, EC 1.3.8.7). Catalysed by acyl-CoA dehydrogenase: AN936_00475, AN936_02020, AN936_08100, AN936_11105, AN936_15705, AN936_16875, AN936_17950, AN936_19250, AN936_21420.
6. trans-Tetradec-2-enoyl-CoA <=> (S)-3-Hydroxytetradecanoyl-CoA. (S)-3-Hydroxytetradecanoyl-CoA <=> trans-Tetradec-2-enoyl-CoA + H2O (R04740, EC 4.2.1.17). Catalysed by enoyl-CoA hydratase: AN936_19305.
7. (S)-3-Hydroxytetradecanoyl-CoA <=> 3-Oxotetradecanoyl-CoA. (S)-3-Hydroxytetradecanoyl-CoA + NAD+ <=> 3-Oxotetradecanoyl-CoA + NADH (R04739, EC 1.1.1.35). Catalysed by 3-hydroxyacyl-CoA dehydrogenase: AN936_19285.
8. 3-Oxotetradecanoyl-CoA <=> Lauroyl-CoA + Acetyl-CoA. Lauroyl-CoA + Acetyl-CoA <=> CoA + 3-Oxotetradecanoyl-CoA (R03858, EC 2.3.1.16). Catalysed by acetyl-CoA acyltransferase: AN936_00480, AN936_01130.
9. Lauroyl-CoA => 2-trans-Dodecenoyl-CoA. Lauroyl-CoA + FAD <=> 2-trans-Dodecenoyl-CoA + FADH2 (R03857, EC 1.3.8.7). Catalysed by acyl-CoA dehydrogenase: AN936_00475, AN936_02020, AN936_08100, AN936_11105, AN936_15705, AN936_16875, AN936_17950, AN936_19250, AN936_21420.
10. 2-trans-Dodecenoyl-CoA <=> (S)-3-Hydroxydodecanoyl-CoA. (S)-3-Hydroxydodecanoyl-CoA <=> 2-trans-Dodecenoyl-CoA + H2O (R04170, EC 4.2.1.17). Catalysed by enoyl-CoA hydratase: AN936_19305.
11. (S)-3-Hydroxydodecanoyl-CoA <=> 3-Oxododecanoyl-CoA. (S)-3-Hydroxydodecanoyl-CoA + NAD+ <=> 3-Oxododecanoyl-CoA + NADH + H+ (R04741, EC 1.1.1.35). Catalysed by 3-hydroxyacyl-CoA dehydrogenase: AN936_19285.
12. 3-Oxododecanoyl-CoA <=> Decanoyl-CoA + Acetyl-CoA. Decanoyl-CoA + Acetyl-CoA <=> CoA + 3-Oxododecanoyl-CoA (R04742, EC 2.3.1.16). Catalysed by acetyl-CoA acyltransferase: AN936_00480, AN936_01130.
13. Decanoyl-CoA => trans-Dec-2-enoyl-CoA. Decanoyl-CoA + FAD <=> trans-Dec-2-enoyl-CoA + FADH2 (R04754, EC 1.3.8.7). Catalysed by acyl-CoA dehydrogenase: AN936_00475, AN936_02020, AN936_08100, AN936_11105, AN936_15705, AN936_16875, AN936_17950, AN936_19250, AN936_21420.
14. trans-Dec-2-enoyl-CoA <=> (S)-Hydroxydecanoyl-CoA. (S)-Hydroxydecanoyl-CoA <=> trans-Dec-2-enoyl-CoA + H2O (R04744, EC 4.2.1.17). Catalysed by enoyl-CoA hydratase: AN936_19305.
15. (S)-Hydroxydecanoyl-CoA <=> 3-Oxodecanoyl-CoA. (S)-Hydroxydecanoyl-CoA + NAD+ <=> 3-Oxodecanoyl-CoA + NADH + H+ (R04743, EC 1.1.1.35). Catalysed by 3-hydroxyacyl-CoA dehydrogenase: AN936_19285.
16. 3-Oxodecanoyl-CoA <=> Octanoyl-CoA + Acetyl-CoA. Octanoyl-CoA + Acetyl-CoA <=> CoA + 3-Oxodecanoyl-CoA (R03778, EC 2.3.1.16). Catalysed by acetyl-CoA acyltransferase: AN936_00480, AN936_01130.
17. Octanoyl-CoA => trans-Oct-2-enoyl-CoA. Octanoyl-CoA + FAD <=> trans-Oct-2-enoyl-CoA + FADH2 (R03777, EC 1.3.8.7). Catalysed by acyl-CoA dehydrogenase: AN936_00475, AN936_02020, AN936_08100, AN936_11105, AN936_15705, AN936_16875, AN936_17950, AN936_19250, AN936_21420.
18. trans-Oct-2-enoyl-CoA <=> (S)-3-Hydroxyoctanoyl-CoA. (S)-3-Hydroxyoctanoyl-CoA <=> trans-Oct-2-enoyl-CoA + H2O (R04746, EC 4.2.1.17). Catalysed by enoyl-CoA hydratase: AN936_19305.
19. (S)-3-Hydroxyoctanoyl-CoA <=> 3-Oxooctanoyl-CoA. (S)-3-Hydroxyoctanoyl-CoA + NAD+ <=> 3-Oxooctanoyl-CoA + NADH + H+ (R04745, EC 1.1.1.35). Catalysed by 3-hydroxyacyl-CoA dehydrogenase: AN936_19285.
20. 3-Oxooctanoyl-CoA <=> Hexanoyl-CoA + Acetyl-CoA. Hexanoyl-CoA + Acetyl-CoA <=> CoA + 3-Oxooctanoyl-CoA (R04747, EC 2.3.1.16). Catalysed by acetyl-CoA acyltransferase: AN936_00480, AN936_01130.
21. Hexanoyl-CoA => trans-Hex-2-enoyl-CoA. Hexanoyl-CoA + FAD <=> trans-Hex-2-enoyl-CoA + FADH2 (R04751, EC 1.3.8.7). Catalysed by acyl-CoA dehydrogenase: AN936_00475, AN936_02020, AN936_08100, AN936_11105, AN936_15705, AN936_16875, AN936_17950, AN936_19250, AN936_21420.
22. trans-Hex-2-enoyl-CoA <=> (S)-Hydroxyhexanoyl-CoA. (S)-Hydroxyhexanoyl-CoA <=> trans-Hex-2-enoyl-CoA + H2O (R04749, EC 4.2.1.17). Catalysed by enoyl-CoA hydratase: AN936_19305.
23. (S)-Hydroxyhexanoyl-CoA <=> 3-Oxohexanoyl-CoA. (S)-Hydroxyhexanoyl-CoA + NAD+ <=> 3-Oxohexanoyl-CoA + NADH + H+ (R04748, EC 1.1.1.35). Catalysed by 3-hydroxyacyl-CoA dehydrogenase: AN936_19285.
24. 3-Oxohexanoyl-CoA <=> Butanoyl-CoA + Acetyl-CoA. Acetyl-CoA + Butanoyl-CoA <=> CoA + 3-Oxohexanoyl-CoA (R01177, EC 2.3.1.16, 2.3.1.9). Catalysed by acetyl-CoA C-acetyltransferase: AN936_02065, AN936_02115, AN936_06920, AN936_07995, AN936_12010, AN936_12015, AN936_15200, AN936_15700, AN936_15835, AN936_15980, AN936_00480, AN936_01130.
25. Butanoyl-CoA => Crotonoyl-CoA. Butanoyl-CoA + FAD <=> FADH2 + Crotonoyl-CoA (R01175, EC 1.3.8.7). Catalysed by acyl-CoA dehydrogenase: AN936_00475, AN936_02020, AN936_08100, AN936_11105, AN936_15705, AN936_16875, AN936_17950, AN936_19250, AN936_21420.
26. Crotonoyl-CoA <=> (S)-3-Hydroxybutanoyl-CoA. (S)-3-Hydroxybutanoyl-CoA <=> Crotonoyl-CoA + H2O (R03026, EC 4.2.1.17). Catalysed by enoyl-CoA hydratase: AN936_19305.
27. (S)-3-Hydroxybutanoyl-CoA <=> Acetoacetyl-CoA. (S)-3-Hydroxybutanoyl-CoA + NAD+ <=> Acetoacetyl-CoA + NADH + H+ (R01975, EC 1.1.1.35). Catalysed by 3-hydroxyacyl-CoA dehydrogenase: AN936_19285.
28. Acetoacetyl-CoA <=> Acetyl-CoA. 2 Acetyl-CoA <=> CoA + Acetoacetyl-CoA (R00238, EC 2.3.1.16, 2.3.1.9). Catalysed by acetyl-CoA C-acetyltransferase: AN936_02065, AN936_02115, AN936_06920, AN936_07995, AN936_12010, AN936_12015, AN936_15200, AN936_15700, AN936_15835, AN936_15980, AN936_00480, AN936_01130.

[Further reactions]
- Hexadecanoic acid <=> Palmitoyl-CoA. ATP + Hexadecanoic acid + CoA <=> AMP + Palmitoyl-CoA + Diphosphate (R01280, EC 6.2.1.3). Catalysed by long-chain-fatty-acid---CoA ligase: AN936_08030, AN936_08205, AN936_13150, AN936_14920, AN936_16975, AN936_23330.
- Glutaryl-CoA => Crotonoyl-CoA. Glutaryl-CoA + FAD <=> FADH2 + Crotonoyl-CoA + CO2 (R02487, EC 1.3.8.6). Catalysed by glutaryl-CoA dehydrogenase: AN936_20330.
- Primary alcohol <=> Aldehyde. Primary alcohol + NAD+ <=> Aldehyde + NADH + H+ (R00623, EC 1.1.1.1). Catalysed by S-(hydroxymethyl)glutathione dehydrogenase / alcohol dehydrogenase: AN936_04985, AN936_16095, AN936_17520, AN936_19255.
- Aldehyde <=> Fatty acid. Aldehyde + NAD+ + H2O <=> Fatty acid + NADH + H+ (R00631, EC 1.2.1.3). Catalysed by aldehyde dehydrogenase (NAD+): AN936_08155, AN936_08315, AN936_13240, AN936_13265, AN936_15245, AN936_16320.
- Oxidized rubredoxin => Reduced rubredoxin. 2 Reduced rubredoxin + NAD+ + H+ <=> 2 Oxidized rubredoxin + NADH (R02000, EC 1.18.1.3). Catalysed by 3-phenylpropionate/trans-cinnamate dioxygenase ferredoxin reductase component: AN936_04200.

[Modules complete in this genome]
- beta-Oxidation, acyl-CoA synthesis (M00086)
- beta-Oxidation (M00087)
